One subsystem of Draft network from reut st, a genome-scale metabolic model of Ralstonia pseudosolanacearum GMI1000: 9 reactions and 12 genes.
The model file names no subsystems; reactions are grouped by the subsystem or pathway that their identifiers have in BiGG, VMH, KEGG or MetaCyc, so a group may be only a fragment of its pathway.

1. enoyl-CoA hydratase, EC 4.2.1.17
   2 Methylbut 2 enoyl CoATiglyl CoA + H2O → S 3 Hydroxy 2 methylbutyryl CoA  (cytosol)
   Genes: (RSc0474) or (RSc2014) or (RSc0476) or (RSc2873) or (RSc0304) or (RSp0647) or (RSc0267) or (no_ortholog)

2. 3-hydroxyacyl-CoA dehydrogenase (3-oxohexanoyl-CoA), EC 1.1.1.35
   S 3 Hydroxy 2 methylbutyryl CoA + NAD+ ⇌ Nicotinamide adenine dinucleotide reduced + 2 Methylacetoacetyl CoA + H  (cytosol)
   Genes: (RSc0244) or (RSc2013) or (no_ortholog) or (RSc2534)

3. enoyl-CoA hydratase, EC 4.2.1.17
   H2O + 3 Methylcrotonyl CoA ⇌ 3 Hydroxyisovaleryl CoA  (cytosol)
   Genes: (RSc0474) or (RSc2014) or (RSc0476) or (RSc2873) or (RSc0304) or (RSp0647) or (RSc0267) or (no_ortholog)

4. enoyl-CoA hydratase, EC 4.2.1.17
   H2O + 2E 5 Methylhexa 2 4 dienoyl CoA → 3 Hydroxy 5 methylhex 4 enoyl CoA  (cytosol)
   Genes: (RSc0474) or (RSc2014) or (RSc0476) or (RSc2873) or (RSc0304) or (RSp0647) or (RSc0267) or (no_ortholog)

5. 3-hydroxyacyl-CoA dehydrogenase (3-oxododecanoyl-CoA), EC 1.1.1.35
   3 Hydroxy 5 methylhex 4 enoyl CoA + NAD+ → Nicotinamide adenine dinucleotide reduced + 5 Methyl 3 oxo 4 hexenoyl CoA + H  (cytosol)
   Genes: (RSc0244) or (RSc2013) or (no_ortholog) or (RSc2534)

6. enoyl-CoA hydratase, EC 4.2.1.17
   H2O + 5 Carboxy 2 pentenoyl CoA → 3S 3 Hydroxyadipyl CoA  (cytosol)
   Genes: (RSc0474) or (RSc2014) or (RSc0476) or (RSc2873) or (RSc0304) or (RSp0647) or (RSc0267) or (no_ortholog)

7. 3-hydroxyacyl-CoA dehydrogenase (3-oxodecanoyl-CoA), EC 1.1.1.35
   NAD+ + 3S 3 Hydroxyadipyl CoA → Nicotinamide adenine dinucleotide reduced + 3 Oxoadipyl CoA + H  (cytosol)
   Genes: (RSc0244) or (RSc2013) or (no_ortholog) or (RSc2534)

8. enoyl-CoA hydratase, EC 4.2.1.17
   2 Methylprop 2 enoyl CoA + H2O → S 3 Hydroxyisobutyryl CoA  (cytosol)
   Genes: (RSc0474) or (RSc2014) or (RSc0476) or (RSc2873) or (RSc0304) or (RSp0647) or (RSc0267) or (no_ortholog)

9. 3-hydroxy-myristoyl-ACP synthesis
   2 H + Nicotinamide adenine dinucleotide phosphate _reduced + Malonyl acyl carrier protein + Dodecanoyl acyl carrier protein → NADP+ + acyl carrier protein + 3R 3 Hydroxytetradecanoyl acyl carrier protein + CO2  (cytosol)
   Genes: NOGPR

Genes: RSc0244, RSc2013, no_ortholog, RSc2534, RSc0474, RSc2014, RSc0476, RSc2873, RSc0304, RSp0647, RSc0267, NOGPR

Subsystem: Membrane Lipid Metabolism